Organism: Escherichia coli (strain ATCC 8739 / DSM 1576 / Crooks)
Category: Metabolite Pathway / Metabolic

## Description
Phospholipids are membrane components in E. coli. The major phospholipids of E. coli are phosphatidylethanolamine, phosphatidylglycerol, and cardiolipin. All phospholipids contain sn-glycerol-3-phosphate esterified with fatty acids at the sn-1 and sn-2 positions. The reaction starts from a glycerone phosphate (dihydroxyacetone phosphate) produced in glycolysis. The glycerone phosphate is transformed into an sn-glycerol 3-phosphate (glycerol 3 phosphate) by NADPH-driven glycerol-3-phosphate dehydrogenase. sn-Glycerol 3-phosphate is transformed to a 1-acyl-sn-glycerol 3-phosphate (lysophosphatidic acid). This can be achieved by an sn-glycerol-3-phosphate acyltransferase that interacts either with a long-chain acyl-CoA or with an acyl-[acp]. The 1-acyl-sn-glycerol 3-phosphate is transformed into a 1,2-diacyl-sn-glycerol 3-phosphate (phosphatidic acid) through a 1-acylglycerol-3-phosphate O-acyltransferase. This compound is then converted into a CPD-diacylglycerol through a CTP phosphatidate cytididyltransferase. CPD-diacylglycerol can be transformed either into an L-1-phosphatidylserine or an L-1-phosphatidylglycerol-phosphate through a phosphatidylserine synthase or a phosphatidylglycerophosphate synthase, respectively. The L-1-phosphatidylserine transforms into L-1-phosphatidylethanolamine through a phosphatidylserine decarboxylase. On the other hand, L-1-phosphatidylglycerol-phosphate gets transformed into an L-1-phosphatidyl-glycerol through a phosphatidylglycerophosphatase. These 2 products combine to produce a cardiolipin and an ethanolamine. The L-1 phosphatidyl-glycerol can also interact with cardiolipin synthase resulting in a glycerol and a cardiolipin.

## References
PMID 8041620, PMID 9278503, PMID 16738553, PMID 10074094, PMID 6251087, PMID 6997313, PMID 1557036, PMID 2995358, PMID 2002065, PMID 9205837, PMID 3042771, PMID 7610040, PMID 3003065, PMID 8195097, PMID 9097040, PMID 2846511, PMID 8940025

Pathway: Cardiolipin Biosynthesis CL(12:0/12:0(3-OH)/12:0/12:0(3-OH)) (SMP0668921)